Peptide metabolism in Prevotella enoeca JCM 12259
Subsystem of AGORA 1.03 Prevotella enoeca JCM 12259, a genome-scale metabolic model of Prevotella enoeca JCM 12259. It holds 18 reactions and 5 genes.

- L-alanyl-L-aspartate + H2O ⇌ L-alanine + L-aspartate(1-) in the cytosol. Hydrolysis of L-alanyl-L-aspartate, encoded by (g.242258.CDS.1014 or g.242258.CDS.930) or g.242258.CDS.433 or (g.242258.CDS.1544 or g.242258.CDS.1426).
- L-alanyl-L-glutamine + H2O ⇌ L-alanine + L-glutamine in the cytosol. Hydrolysis of L-alanyl-L-glutamine, encoded by (g.242258.CDS.930 or g.242258.CDS.1014) or g.242258.CDS.433 or (g.242258.CDS.1426 or g.242258.CDS.1544).
- L-alanyl-L-glutamate + H2O ⇌ L-alanine + L-glutamate(1-) in the cytosol. Hydrolysis of L-alanyl-L-glutamate, encoded by (g.242258.CDS.1014 or g.242258.CDS.930) or g.242258.CDS.433 or (g.242258.CDS.1426 or g.242258.CDS.1544).
- L-alanylglycine + H2O ⇌ L-alanine + Glycine in the cytosol. Hydrolysis of L-alanylglycine, encoded by (g.242258.CDS.1014 or g.242258.CDS.930) or g.242258.CDS.433 or (g.242258.CDS.1426 or g.242258.CDS.1544).
- L-alanyl-L-histidine + H2O ⇌ L-alanine + L-histidine in the cytosol. Hydrolysis of L-alanyl-L-histidine, encoded by (g.242258.CDS.930 or g.242258.CDS.1014) or g.242258.CDS.433 or (g.242258.CDS.1544 or g.242258.CDS.1426).
- L-alanyl-L-leucine + H2O ⇌ L-alanine + L-leucine in the cytosol. Hydrolysis of L-alanyl-L-leucine, encoded by (g.242258.CDS.930 or g.242258.CDS.1014) or g.242258.CDS.433 or (g.242258.CDS.1544 or g.242258.CDS.1426).
- L-alanyl-L-threonine + H2O ⇌ L-alanine + L-threonine in the cytosol. Hydrolysis of L-alanyl-L-threonine, encoded by (g.242258.CDS.1014 or g.242258.CDS.930) or g.242258.CDS.433 or (g.242258.CDS.1544 or g.242258.CDS.1426).
- H2O + L-methionyl-L-alanine ⇌ L-alanine + L-methionine in the cytosol. Hydrolysis of L-methionyl-L-alanine, encoded by (g.242258.CDS.1014 or g.242258.CDS.930) or g.242258.CDS.433 or (g.242258.CDS.1426 or g.242258.CDS.1544).
- Glycyl-L-methionine + H2O ⇌ Glycine + L-methionine in the cytosol. Hydrolysis of Glycyl-L-methionine, encoded by (g.242258.CDS.930 or g.242258.CDS.1014) or g.242258.CDS.433 or (g.242258.CDS.1426 or g.242258.CDS.1544).
- Glycyl-L-asparagine + H2O ⇌ L-asparagine + Glycine in the cytosol. Hydrolysis of Glycyl-L-asparagine, encoded by (g.242258.CDS.930 or g.242258.CDS.1014) or g.242258.CDS.433 or (g.242258.CDS.1426 or g.242258.CDS.1544).
- Glycyl-L-aspartate + H2O ⇌ L-aspartate(1-) + Glycine in the cytosol. Hydrolysis of Glycyl-L-aspartate, encoded by (g.242258.CDS.930 or g.242258.CDS.1014) or g.242258.CDS.433 or (g.242258.CDS.1544 or g.242258.CDS.1426).
- Glycyl-L-glutamine + H2O ⇌ L-glutamine + Glycine in the cytosol. Hydrolysis of Glycyl-L-glutamine, encoded by (g.242258.CDS.930 or g.242258.CDS.1014) or g.242258.CDS.433 or (g.242258.CDS.1544 or g.242258.CDS.1426).
- Glycyl-L-glutamate + H2O ⇌ L-glutamate(1-) + Glycine in the cytosol. Hydrolysis of Glycyl-L-glutamate, encoded by (g.242258.CDS.930 or g.242258.CDS.1014) or g.242258.CDS.433 or (g.242258.CDS.1426 or g.242258.CDS.1544).
- Glycylleucine + H2O ⇌ Glycine + L-leucine in the cytosol. Hydrolysis of Glycylleucine (EC 3.4.11.2), encoded by (g.242258.CDS.930 or g.242258.CDS.1014) or g.242258.CDS.433 or (g.242258.CDS.1426 or g.242258.CDS.1544).
- Glycylphenylalanine + H2O ⇌ Glycine + L-phenylalanine in the cytosol. Hydrolysis of Glycylphenylalanine (EC 3.4.11.2, 3.4.13), encoded by (g.242258.CDS.930 or g.242258.CDS.1014) or g.242258.CDS.433 or (g.242258.CDS.1544 or g.242258.CDS.1426).
- Glycylproline + H2O ⇌ Glycine + L-proline in the cytosol. Hydrolysis of Prolylglycine (EC 3.4.13.18), encoded by (g.242258.CDS.1014 or g.242258.CDS.930) or g.242258.CDS.433 or (g.242258.CDS.1544 or g.242258.CDS.1426).
- Glycyl-L-tyrosine + H2O ⇌ Glycine + L-tyrosine in the cytosol. Hydrolysis of Glycyl-L-tyrosine, encoded by (g.242258.CDS.930 or g.242258.CDS.1014) or g.242258.CDS.433 or (g.242258.CDS.1426 or g.242258.CDS.1544).
- Gly-Cys + H2O → L-cysteine + Glycine in the cytosol. Gly-Cys aminopeptidase, encoded by (g.242258.CDS.930 or g.242258.CDS.1014) or g.242258.CDS.433 or (g.242258.CDS.1426 or g.242258.CDS.1544).

Genes: g.242258.CDS.1014, g.242258.CDS.930, g.242258.CDS.433, g.242258.CDS.1544, g.242258.CDS.1426